One subsystem of blankName (saracardoso/Metabolic_Models), a genome-scale metabolic model of Homo sapiens: 4034 reactions and 586 genes (part 21 of 22).

3794. Transport of 14, 15-DIHETE, Diffusion
   14,15-DiHETE [extracellular] -> 14,15-DiHETE [cytosol]
   Evidence: PMID 17494091, 17164132, 8593700

3795. Malonate Transport, Antiport with Chloride
   chloride [extracellular] + malonate [cytosol] -> chloride [cytosol] + malonate [extracellular]
   Evidence: PMID 3627105 Closed in the default model.

3796. Secretion of P-Cresol Sulfate
   P-Cresol Sulfate [cytosol] -> P-Cresol Sulfate [extracellular]
   Evidence: PMID 21343587 Closed in the default model.

3797. Uptake of P-Cresol Sulfate
   P-Cresol Sulfate [extracellular] -> P-Cresol Sulfate [cytosol]
   Evidence: PMID 21343587 Closed in the default model.

3798. 3-Hydroxycinnamic Acid Uptake
   3-Hydroxycinnamic Acid [extracellular] -> 3-Hydroxycinnamic Acid [cytosol]
   Evidence: PMID 12904817 Closed in the default model.

3799. 3-Hydroxycinanmic Acid Secretion
   3-Hydroxycinnamic Acid [cytosol] -> 3-Hydroxycinnamic Acid [extracellular]
   Evidence: PMID 12904817 Closed in the default model.

3800. 3-Hydroxyphenylpropionic Acid Uptake
   3-Hydroxyphenylpropionic Acid (3-Hppa) [extracellular] -> 3-Hydroxyphenylpropionic Acid (3-Hppa) [cytosol]
   Evidence: PMID 12904817, 12663291 Closed in the default model.

3801. 3-Hydroxyphenylpropionic Acid Secretion
   3-Hydroxyphenylpropionic Acid (3-Hppa) [cytosol] -> 3-Hydroxyphenylpropionic Acid (3-Hppa) [extracellular]
   Evidence: PMID 12904817, 12663291 Closed in the default model.

3802. Transport of L-Normetanephrine
   normetanephrine [extracellular] -> normetanephrine [cytosol]
   Evidence: PMID 24870542 Closed in the default model.

3803. L-Normetanephrine Seceretion via Secretory Vesicle (ATP Driven)
   2 ATP [cytosol] + 2 H2O [cytosol] + 3 normetanephrine [cytosol] -> 2 ADP [cytosol] + 2 H+ [cytosol] + 2 Pi [cytosol] + 3 normetanephrine [extracellular]
   Evidence: PMID 21749716
   MetaNetX MNXR102002

3804. N-Acetylneuraminate Proton Symport, EC 3.1.4.12
   H+ [extracellular] + N-acetylneuraminate [extracellular] -> H+ [cytosol] + N-acetylneuraminate [cytosol]
   Evidence: PMID 21749716
   Rhea 28989, 28987; MetaNetX MNXR95291 Closed in the default model.

3805. N-Acetylneuraminate Export
   N-acetylneuraminate [cytosol] -> N-acetylneuraminate [extracellular]
   Evidence: PMID 25901891
   Rhea 28992, 28991

3806. Transport of 1-Phosphatidyl-1D-Myo-Inositol
   PI pool [cytosol] -> PI pool [extracellular]
   Evidence: PMID 8145081 Closed in the default model.

3807. Transport of 1-Phosphatidyl-1D-Myo-Inositol, Vescicular, EC 3.6.3.44, 3.6.3.1
   PI pool [extracellular] -> PI pool [cytosol]
   Evidence: PMID 10856719

3808. Transport of 1-Palmitoylglycerophosphoinositol
   1-Palmitoylglycerophosphoinositol [cytosol] -> 1-Palmitoylglycerophosphoinositol [extracellular]
   Evidence: PMID 8145081 Closed in the default model.

3809. Transport of 1-Palmitoylglycerophosphoinositol, Vescicular
   1-Palmitoylglycerophosphoinositol [extracellular] -> 1-Palmitoylglycerophosphoinositol [cytosol]
   Evidence: PMID 10856719 Closed in the default model.

3810. Transport of 1-Arachidonoylglycerophosphoinositol
   1-Arachidonoylglycerophosphoinositol [cytosol] -> 1-Arachidonoylglycerophosphoinositol [extracellular]
   Evidence: PMID 8145081 Closed in the default model.

3811. Transport of 1-Arachidonoylglycerophosphoinositol, Vescicular
   1-Arachidonoylglycerophosphoinositol [extracellular] -> 1-Arachidonoylglycerophosphoinositol [cytosol]
   Evidence: PMID 10856719 Closed in the default model.

3812. Transport of 1-Stearoylglycerophosphoinositol
   1-Stearoylglycerophosphoinositol [cytosol] -> 1-Stearoylglycerophosphoinositol [extracellular]
   Evidence: PMID 8145081 Closed in the default model.

3813. Transport of 1-Stearoylglycerophosphoinositol, Vescicular
   1-Stearoylglycerophosphoinositol [extracellular] -> 1-Stearoylglycerophosphoinositol [cytosol]
   Evidence: PMID 10856719 Closed in the default model.

3814. Transport of 1-Docosahexenoylglycerophosphocholine (Delta 4, 7, 10, 13, 16, 19), Sn1-Lpc (22:6), EC 3.6.3.44, 3.6.3.1
   ATP [cytosol] + H2O [cytosol] + 1-Docosahexenoylglycerophosphocholine (Delta 4, 7, 10, 13, 16, 19), Sn1-Lpc (22:6) [cytosol] -> ADP [cytosol] + H+ [cytosol] + Pi [cytosol] + 1-Docosahexenoylglycerophosphocholine (Delta 4, 7, 10, 13, 16, 19), Sn1-Lpc (22:6) [extracellular]
   Genes: ABCB4 or ATP8B1 or ATP8B2 or ABCA1 or ATP10A
   Evidence: PMID 9070263, 11355874, 25947375 Closed in the default model.

3815. Transport of 1-Docosahexenoylglycerophosphocholine (Delta 4, 7, 10, 13, 16, 19), Sn1-Lpc (22:6), Vescicular, EC 3.6.3.44, 3.6.3.1
   1-Docosahexenoylglycerophosphocholine (Delta 4, 7, 10, 13, 16, 19), Sn1-Lpc (22:6) [extracellular] -> 1-Docosahexenoylglycerophosphocholine (Delta 4, 7, 10, 13, 16, 19), Sn1-Lpc (22:6) [cytosol]
   Evidence: PMID 10856719 Closed in the default model.

3816. Transport of 2-Linoleoylglycerophosphocholine, EC 3.6.3.44, 3.6.3.1
   ATP [cytosol] + H2O [cytosol] + 2-Linoleoylglycerophosphocholine [cytosol] -> ADP [cytosol] + H+ [cytosol] + Pi [cytosol] + 2-Linoleoylglycerophosphocholine [extracellular]
   Genes: ABCB4 or ATP8B1 or ATP8B2 or ABCA1 or ATP10A
   Evidence: PMID 9070263, 11355874, 25947375 Closed in the default model.

3817. Transport of 2-Linoleoylglycerophosphocholine, Vescicular
   2-Linoleoylglycerophosphocholine [extracellular] -> 2-Linoleoylglycerophosphocholine [cytosol]
   Evidence: PMID 10856719 Closed in the default model.

3818. Transport of 2-Oleoylglycerophosphocholine, EC 3.6.3.44, 3.6.3.1
   ATP [cytosol] + H2O [cytosol] + 2-Oleoylglycerophosphocholine [cytosol] -> ADP [cytosol] + H+ [cytosol] + Pi [cytosol] + 2-Oleoylglycerophosphocholine [extracellular]
   Genes: ABCB4 or ATP8B1 or ATP8B2 or ABCA1 or ATP10A
   Evidence: PMID 9070263, 11355874, 25947375 Closed in the default model.

3819. Transport of 2-Oleoylglycerophosphocholine, Vescicular
   2-Oleoylglycerophosphocholine [extracellular] -> 2-Oleoylglycerophosphocholine [cytosol]
   Evidence: PMID 10856719 Closed in the default model.

3820. Transport of 2-Stearoylglycerophosphocholine, EC 3.6.3.44, 3.6.3.1
   ATP [cytosol] + H2O [cytosol] + 2-Stearoylglycerophosphocholine [cytosol] -> ADP [cytosol] + H+ [cytosol] + Pi [cytosol] + 2-Stearoylglycerophosphocholine [extracellular]
   Genes: ABCB4 or ATP8B1 or ATP8B2 or ABCA1 or ATP10A
   Evidence: PMID 9070263, 11355874, 25947375 Closed in the default model.

3821. Transport of 2-Stearoylglycerophosphocholine, Vescicular
   2-Stearoylglycerophosphocholine [extracellular] -> 2-Stearoylglycerophosphocholine [cytosol]
   Evidence: PMID 10856719 Closed in the default model.

3822. Transport of 1-Arachidonoyl-Glycero-3-Phosphocholine, EC 3.6.3.44, 3.6.3.1
   ATP [cytosol] + H2O [cytosol] + 1-Arachidonoyl-Glycero-3-Phosphocholine [cytosol] -> ADP [cytosol] + H+ [cytosol] + Pi [cytosol] + 1-Arachidonoyl-Glycero-3-Phosphocholine [extracellular]
   Genes: ABCB4 or ATP8B1 or ATP8B2 or ABCA1 or ATP10A
   Evidence: PMID 9070263, 11355874, 25947375 Closed in the default model.

3823. Transport of 1-Arachidonoyl-Glycero-3-Phosphocholine, Vescicular
   1-Arachidonoyl-Glycero-3-Phosphocholine [extracellular] -> 1-Arachidonoyl-Glycero-3-Phosphocholine [cytosol]
   Evidence: PMID 10856719 Closed in the default model.

3824. Transport of 1-Docosahexaenoylglycerophosphocholine, EC 3.6.3.44, 3.6.3.1
   ATP [cytosol] + H2O [cytosol] + 1-Docosahexaenoylglycerophosphocholine [cytosol] -> ADP [cytosol] + H+ [cytosol] + Pi [cytosol] + 1-Docosahexaenoylglycerophosphocholine [extracellular]
   Genes: ABCB4 or ATP8B1 or ATP8B2 or ABCA1 or ATP10A
   Evidence: PMID 9070263, 11355874, 25947375 Closed in the default model.

3825. Transport of 1-Docosahexaenoylglycerophosphocholine, Vescicular
   1-Docosahexaenoylglycerophosphocholine [extracellular] -> 1-Docosahexaenoylglycerophosphocholine [cytosol]
   Evidence: PMID 10856719 Closed in the default model.

3826. Transport of 1-Eicosadienoylglycerophosphocholine (Delta 11, 14), EC 3.6.3.44, 3.6.3.1
   ATP [cytosol] + H2O [cytosol] + 1-Eicosadienoylglycerophosphocholine (Delta 11,14) [cytosol] -> ADP [cytosol] + H+ [cytosol] + Pi [cytosol] + 1-Eicosadienoylglycerophosphocholine (Delta 11,14) [extracellular]
   Genes: ABCB4 or ATP8B1 or ATP8B2 or ABCA1 or ATP10A
   Evidence: PMID 9070263, 11355874, 25947375 Closed in the default model.

3827. Transport of 1-Eicosadienoylglycerophosphocholine (Delta 11, 14), Vescicular
   1-Eicosadienoylglycerophosphocholine (Delta 11,14) [extracellular] -> 1-Eicosadienoylglycerophosphocholine (Delta 11,14) [cytosol]
   Evidence: PMID 10856719 Closed in the default model.

3828. Transport of 1-Eicosatrienoylglycerophosphocholine (Delta 11, 14, 17), EC 3.6.3.44, 3.6.3.1
   ATP [cytosol] + H2O [cytosol] + 1-Eicosatrienoylglycerophosphocholine (Delta 11, 14, 17) [cytosol] -> ADP [cytosol] + H+ [cytosol] + Pi [cytosol] + 1-Eicosatrienoylglycerophosphocholine (Delta 11, 14, 17) [extracellular]
   Genes: ABCB4 or ATP8B1 or ATP8B2 or ABCA1 or ATP10A
   Evidence: PMID 9070263, 11355874, 25947375 Closed in the default model.

3829. Transport of 1-Eicosatrienoylglycerophosphocholine (Delta 11, 14, 17), Vescicular
   1-Eicosatrienoylglycerophosphocholine (Delta 11, 14, 17) [extracellular] -> 1-Eicosatrienoylglycerophosphocholine (Delta 11, 14, 17) [cytosol]
   Evidence: PMID 10856719 Closed in the default model.

3830. Transport of 1-Heptadecanoylglycerophosphocholine, EC 3.6.3.44, 3.6.3.1
   ATP [cytosol] + H2O [cytosol] + 1-Heptadecanoylglycerophosphocholine [cytosol] -> ADP [cytosol] + H+ [cytosol] + Pi [cytosol] + 1-Heptadecanoylglycerophosphocholine [extracellular]
   Genes: ABCB4 or ATP8B1 or ATP8B2 or ABCA1 or ATP10A
   Evidence: PMID 9070263, 11355874, 25947375 Closed in the default model.

3831. Transport of 1-Heptadecanoylglycerophosphocholine, Vescicular
   1-Heptadecanoylglycerophosphocholine [extracellular] -> 1-Heptadecanoylglycerophosphocholine [cytosol]
   Evidence: PMID 10856719 Closed in the default model.

3832. Transport of 1-Linoleoylglycerophosphocholine (Delta 9, 12), EC 3.6.3.44, 3.6.3.1
   ATP [cytosol] + H2O [cytosol] + 1-Linoleoylglycerophosphocholine (Delta 9,12) [cytosol] -> ADP [cytosol] + H+ [cytosol] + Pi [cytosol] + 1-Linoleoylglycerophosphocholine (Delta 9,12) [extracellular]
   Genes: ABCB4 or ATP8B1 or ATP8B2 or ABCA1 or ATP10A
   Evidence: PMID 9070263, 11355874, 25947375 Closed in the default model.

3833. Transport of 1-Linoleoylglycerophosphocholine (Delta 9, 12), Vescicular, EC 3.6.3.44, 3.6.3.1
   1-Linoleoylglycerophosphocholine (Delta 9,12) [extracellular] -> 1-Linoleoylglycerophosphocholine (Delta 9,12) [cytosol]
   Evidence: PMID 10856719 Closed in the default model.

3834. Transport of 1-Myristoylglycerophosphocholine, EC 3.6.3.44, 3.6.3.1
   ATP [cytosol] + H2O [cytosol] + 1-Myristoylglycerophosphocholine [cytosol] -> ADP [cytosol] + H+ [cytosol] + Pi [cytosol] + 1-Myristoylglycerophosphocholine [extracellular]
   Genes: ABCB4 or ATP8B1 or ATP8B2 or ABCA1 or ATP10A
   Evidence: PMID 9070263, 11355874, 25947375 Closed in the default model.

3835. Transport of 1-Myristoylglycerophosphocholine, Vescicular
   1-Myristoylglycerophosphocholine [extracellular] -> 1-Myristoylglycerophosphocholine [cytosol]
   Evidence: PMID 10856719 Closed in the default model.

3836. Transport of 1-Pentadecanoylglycerophosphocholine, Sn1-Lpc (15:0), EC 3.6.3.44, 3.6.3.1
   ATP [cytosol] + H2O [cytosol] + 1-Pentadecanoylglycerophosphocholine, Sn1-Lpc (15:0) [cytosol] -> ADP [cytosol] + H+ [cytosol] + Pi [cytosol] + 1-Pentadecanoylglycerophosphocholine, Sn1-Lpc (15:0) [extracellular]
   Genes: ABCB4 or ATP8B1 or ATP8B2 or ABCA1 or ATP10A
   Evidence: PMID 9070263, 11355874, 25947375 Closed in the default model.

3837. Transport of 1-Pentadecanoylglycerophosphocholine, Sn1-Lpc (15:0), Vescicular
   1-Pentadecanoylglycerophosphocholine, Sn1-Lpc (15:0) [extracellular] -> 1-Pentadecanoylglycerophosphocholine, Sn1-Lpc (15:0) [cytosol]
   Evidence: PMID 10856719 Closed in the default model.

3838. Transport of 1-Octadeca-Trienoylglycerophosphocholine, Sn1-Lpc (18:3, Delta 9, 12, 15), EC 3.6.3.44, 3.6.3.1
   ATP [cytosol] + H2O [cytosol] + 1-Octadeca-Trienoylglycerophosphocholine, Sn1-Lpc (18:3, Delta 9, 12, 15) [cytosol] -> ADP [cytosol] + H+ [cytosol] + Pi [cytosol] + 1-Octadeca-Trienoylglycerophosphocholine, Sn1-Lpc (18:3, Delta 9, 12, 15) [extracellular]
   Genes: ABCB4 or ATP8B1 or ATP8B2 or ABCA1 or ATP10A
   Evidence: PMID 9070263, 11355874, 25947375 Closed in the default model.

3839. Transport of 1-Octadeca-Trienoylglycerophosphocholine, Sn1-Lpc (18:3, Delta 9, 12, 15), Vescicular
   1-Octadeca-Trienoylglycerophosphocholine, Sn1-Lpc (18:3, Delta 9, 12, 15) [extracellular] -> 1-Octadeca-Trienoylglycerophosphocholine, Sn1-Lpc (18:3, Delta 9, 12, 15) [cytosol]
   Evidence: PMID 10856719 Closed in the default model.

3840. Transport of 1-Octadeca-Trienoylglycerophosphocholine, Sn1-Lpc (18:3, Delta 6, 9, 12), EC 3.6.3.44, 3.6.3.1
   ATP [cytosol] + H2O [cytosol] + 1-Octadeca-Trienoylglycerophosphocholine, Sn1-Lpc (18:3, Delta 6, 9, 12) [cytosol] -> ADP [cytosol] + H+ [cytosol] + Pi [cytosol] + 1-Octadeca-Trienoylglycerophosphocholine, Sn1-Lpc (18:3, Delta 6, 9, 12) [extracellular]
   Genes: ABCB4 or ATP8B1 or ATP8B2 or ABCA1 or ATP10A
   Evidence: PMID 9070263, 11355874, 25947375 Closed in the default model.

3841. Transport of 1-Octadeca-Trienoylglycerophosphocholine, Sn1-Lpc (18:3, Delta 6, 9, 12), Vescicular
   1-Octadeca-Trienoylglycerophosphocholine, Sn1-Lpc (18:3, Delta 6, 9, 12) [extracellular] -> 1-Octadeca-Trienoylglycerophosphocholine, Sn1-Lpc (18:3, Delta 6, 9, 12) [cytosol]
   Evidence: PMID 10856719 Closed in the default model.

3842. Transport of 1-NoNADecanoylglycerophosphocholine, Sn1-Lpc (19:0), EC 3.6.3.44, 3.6.3.1
   ATP [cytosol] + H2O [cytosol] + 1-Nonadecanoylglycerophosphocholine, Sn1-Lpc (19:0) [cytosol] -> ADP [cytosol] + H+ [cytosol] + Pi [cytosol] + 1-Nonadecanoylglycerophosphocholine, Sn1-Lpc (19:0) [extracellular]
   Genes: ABCB4 or ATP8B1 or ATP8B2 or ABCA1 or ATP10A
   Evidence: PMID 9070263, 11355874, 25947375 Closed in the default model.

3843. Transport of 1-NoNADecanoylglycerophosphocholine, Sn1-Lpc (19:0), Vescicular, EC 3.6.3.44, 3.6.3.1
   1-Nonadecanoylglycerophosphocholine, Sn1-Lpc (19:0) [extracellular] -> 1-Nonadecanoylglycerophosphocholine, Sn1-Lpc (19:0) [cytosol]
   Evidence: PMID 10856719 Closed in the default model.

3844. Transport of 1-Eicosenoylglycerophosphocholine (Delta 11) , Sn1-Lpc (20:1), EC 3.6.3.44, 3.6.3.1
   ATP [cytosol] + H2O [cytosol] + 1-Eicosenoylglycerophosphocholine (Delta 11) ,Sn1-Lpc (20:1) [cytosol] -> ADP [cytosol] + H+ [cytosol] + Pi [cytosol] + 1-Eicosenoylglycerophosphocholine (Delta 11) ,Sn1-Lpc (20:1) [extracellular]
   Genes: ABCB4 or ATP8B1 or ATP8B2 or ABCA1 or ATP10A
   Evidence: PMID 9070263, 11355874, 25947375 Closed in the default model.

3845. Transport of 1-Eicosenoylglycerophosphocholine (Delta 11) , Sn1-Lpc (20:1), Vescicular, EC 3.6.3.44, 3.6.3.1
   1-Eicosenoylglycerophosphocholine (Delta 11) ,Sn1-Lpc (20:1) [extracellular] -> 1-Eicosenoylglycerophosphocholine (Delta 11) ,Sn1-Lpc (20:1) [cytosol]
   Evidence: PMID 10856719 Closed in the default model.

3846. Transport of 1-Dihomo-Linolenoylglycerophosphocholine (20:3, Delta 8, 11, 14), Lysopc A C20:3, EC 3.6.3.44, 3.6.3.1
   ATP [cytosol] + H2O [cytosol] + 1-Dihomo-Linolenoylglycerophosphocholine (20:3, Delta 8, 11, 14), Lysopc A C20:3 [cytosol] -> ADP [cytosol] + H+ [cytosol] + Pi [cytosol] + 1-Dihomo-Linolenoylglycerophosphocholine (20:3, Delta 8, 11, 14), Lysopc A C20:3 [extracellular]
   Genes: ABCB4 or ATP8B1 or ATP8B2 or ABCA1 or ATP10A
   Evidence: PMID 9070263, 11355874, 25947375 Closed in the default model.

3847. Transport of 1-Dihomo-Linolenoylglycerophosphocholine (20:3, Delta 8, 11, 14), Lysopc A C20:3, Vescicular, EC 3.6.3.44, 3.6.3.1
   1-Dihomo-Linolenoylglycerophosphocholine (20:3, Delta 8, 11, 14), Lysopc A C20:3 [extracellular] -> 1-Dihomo-Linolenoylglycerophosphocholine (20:3, Delta 8, 11, 14), Lysopc A C20:3 [cytosol]
   Evidence: PMID 10856719 Closed in the default model.

3848. Transport of 1-Eicosatetraenoylglycerophosphocholine (Delta 8, 11, 14, 17), Sn1-Lpc (20:4), EC 3.6.3.44, 3.6.3.1
   ATP [cytosol] + H2O [cytosol] + 1-Eicosatetraenoylglycerophosphocholine (Delta 8, 11, 14, 17), Sn1-Lpc (20:4) [cytosol] -> ADP [cytosol] + H+ [cytosol] + Pi [cytosol] + 1-Eicosatetraenoylglycerophosphocholine (Delta 8, 11, 14, 17), Sn1-Lpc (20:4) [extracellular]
   Genes: ABCB4 or ATP8B1 or ATP8B2 or ABCA1 or ATP10A
   Evidence: PMID 9070263, 11355874, 25947375 Closed in the default model.

3849. Transport of 1-Eicosatetraenoylglycerophosphocholine (Delta 8, 11, 14, 17), Sn1-Lpc (20:4), Vescicular, EC 3.6.3.44, 3.6.3.1
   1-Eicosatetraenoylglycerophosphocholine (Delta 8, 11, 14, 17), Sn1-Lpc (20:4) [extracellular] -> 1-Eicosatetraenoylglycerophosphocholine (Delta 8, 11, 14, 17), Sn1-Lpc (20:4) [cytosol]
   Evidence: PMID 10856719 Closed in the default model.

3850. Transport of 1-Eicosapentenoylglycerophosphocholine (Delta 5, 8, 11, 14, 17), Sn1-Lpc (20:5), EC 3.6.3.44, 3.6.3.1
   ATP [cytosol] + H2O [cytosol] + 1-Eicosapentenoylglycerophosphocholine (Delta 5, 8, 11, 14, 17), Sn1-Lpc (20:5) [cytosol] -> ADP [cytosol] + H+ [cytosol] + Pi [cytosol] + 1-Eicosapentenoylglycerophosphocholine (Delta 5, 8, 11, 14, 17), Sn1-Lpc (20:5) [extracellular]
   Genes: ABCB4 or ATP8B1 or ATP8B2 or ABCA1 or ATP10A
   Evidence: PMID 9070263, 11355874, 25947375 Closed in the default model.

3851. Transport of 1-Eicosapentenoylglycerophosphocholine (Delta 5, 8, 11, 14, 17), Sn1-Lpc (20:5), Vescicular, EC 3.6.3.44, 3.6.3.1
   1-Eicosapentenoylglycerophosphocholine (Delta 5, 8, 11, 14, 17), Sn1-Lpc (20:5) [extracellular] -> 1-Eicosapentenoylglycerophosphocholine (Delta 5, 8, 11, 14, 17), Sn1-Lpc (20:5) [cytosol]
   Evidence: PMID 10856719 Closed in the default model.

3852. Transport of 1-Docosatetraenoylglycerophosphocholine (Delta 7, 10, 13, 16), Sn1-Lpc (22:4), EC 3.6.3.44, 3.6.3.1
   ATP [cytosol] + H2O [cytosol] + 1-Docosatetraenoylglycerophosphocholine (Delta 7, 10, 13, 16), Sn1-Lpc (22:4) [cytosol] -> ADP [cytosol] + H+ [cytosol] + Pi [cytosol] + 1-Docosatetraenoylglycerophosphocholine (Delta 7, 10, 13, 16), Sn1-Lpc (22:4) [extracellular]
   Genes: ABCB4 or ATP8B1 or ATP8B2 or ABCA1 or ATP10A
   Evidence: PMID 9070263, 11355874, 25947375 Closed in the default model.

3853. Transport of 1-Docosatetraenoylglycerophosphocholine (Delta 7, 10, 13, 16), Sn1-Lpc (22:4), Vescicular, EC 3.6.3.44, 3.6.3.1
   1-Docosatetraenoylglycerophosphocholine (Delta 7, 10, 13, 16), Sn1-Lpc (22:4) [extracellular] -> 1-Docosatetraenoylglycerophosphocholine (Delta 7, 10, 13, 16), Sn1-Lpc (22:4) [cytosol]
   Evidence: PMID 10856719 Closed in the default model.

3854. Transport of 1-Docosapentenoylglycerophosphocholine (Delta 7, 10, 13, 16, 19), Sn1-Lpc (22:5)-W3, EC 3.6.3.44, 3.6.3.1
   ATP [cytosol] + H2O [cytosol] + 1-Docosapentenoylglycerophosphocholine (Delta 7, 10, 13, 16, 19), Sn1-Lpc (22:5)-W3 [cytosol] -> ADP [cytosol] + H+ [cytosol] + Pi [cytosol] + 1-Docosapentenoylglycerophosphocholine (Delta 7, 10, 13, 16, 19), Sn1-Lpc (22:5)-W3 [extracellular]
   Genes: ABCB4 or ATP8B1 or ATP8B2 or ABCA1 or ATP10A
   Evidence: PMID 9070263, 11355874, 25947375 Closed in the default model.

3855. Transport of 1-Docosapentenoylglycerophosphocholine (Delta 7, 10, 13, 16, 19), Sn1-Lpc (22:5)-W3, Vescicular, EC 3.6.3.44, 3.6.3.1
   1-Docosapentenoylglycerophosphocholine (Delta 7, 10, 13, 16, 19), Sn1-Lpc (22:5)-W3 [extracellular] -> 1-Docosapentenoylglycerophosphocholine (Delta 7, 10, 13, 16, 19), Sn1-Lpc (22:5)-W3 [cytosol]
   Evidence: PMID 10856719 Closed in the default model.

3856. Transport of 1-Docosapentenoylglycerophosphocholine (Delta 4, 7, 10, 13, 16), Sn1-Lpc (22:5)-W6, EC 3.6.3.44, 3.6.3.1
   ATP [cytosol] + H2O [cytosol] + 1-Docosapentenoylglycerophosphocholine (Delta 4, 7, 10, 13, 16), Sn1-Lpc (22:5)-W6 [cytosol] -> ADP [cytosol] + H+ [cytosol] + Pi [cytosol] + 1-Docosapentenoylglycerophosphocholine (Delta 4, 7, 10, 13, 16), Sn1-Lpc (22:5)-W6 [extracellular]
   Genes: ABCB4 or ATP8B1 or ATP8B2 or ABCA1 or ATP10A
   Evidence: PMID 9070263, 11355874, 25947375 Closed in the default model.

3857. Transport of 1-Docosapentenoylglycerophosphocholine (Delta 4, 7, 10, 13, 16), Sn1-Lpc (22:5)-W6, Vescicular, EC 3.6.3.44, 3.6.3.1
   1-Docosapentenoylglycerophosphocholine (Delta 4, 7, 10, 13, 16), Sn1-Lpc (22:5)-W6 [extracellular] -> 1-Docosapentenoylglycerophosphocholine (Delta 4, 7, 10, 13, 16), Sn1-Lpc (22:5)-W6 [cytosol]
   Evidence: PMID 10856719 Closed in the default model.

3858. Transport of 1-Lignocericylglycerophosphocholine (24:0), Lysopc A C24, EC 3.6.3.44, 3.6.3.1
   ATP [cytosol] + H2O [cytosol] + 1-Lignocericylglycerophosphocholine (24:0), Lysopc A C24 [cytosol] -> ADP [cytosol] + H+ [cytosol] + Pi [cytosol] + 1-Lignocericylglycerophosphocholine (24:0), Lysopc A C24 [extracellular]
   Genes: ABCB4 or ATP8B1 or ATP8B2 or ABCA1 or ATP10A
   Evidence: PMID 9070263, 11355874, 25947375 Closed in the default model.

3859. Transport of 1-Lignocericylglycerophosphocholine (24:0), Lysopc A C24, Vescicular, EC 3.6.3.44, 3.6.3.1
   1-Lignocericylglycerophosphocholine (24:0), Lysopc A C24 [extracellular] -> 1-Lignocericylglycerophosphocholine (24:0), Lysopc A C24 [cytosol]
   Evidence: PMID 10856719 Closed in the default model.

3860. Transport of 1-Oleoylglycerophosphocholine (Delta 9), EC 3.6.3.44, 3.6.3.1
   ATP [cytosol] + H2O [cytosol] + 1-Oleoylglycerophosphocholine (Delta 9) [cytosol] -> ADP [cytosol] + H+ [cytosol] + Pi [cytosol] + 1-Oleoylglycerophosphocholine (Delta 9) [extracellular]
   Genes: ABCB4 or ATP8B1 or ATP8B2 or ABCA1 or ATP10A
   Evidence: PMID 9070263, 11355874, 25947375 Closed in the default model.

3861. Transport of 1-Oleoylglycerophosphocholine (Delta 9), Vescicular, EC 3.6.3.44, 3.6.3.1
   1-Oleoylglycerophosphocholine (Delta 9) [extracellular] -> 1-Oleoylglycerophosphocholine (Delta 9) [cytosol]
   Evidence: PMID 10856719 Closed in the default model.

3862. Transport of 1-Palmitoleoylglycerophosphocholine (Delta 9), EC 3.6.3.44, 3.6.3.1
   ATP [cytosol] + H2O [cytosol] + 1-Palmitoleoylglycerophosphocholine (Delta 9) [cytosol] -> ADP [cytosol] + H+ [cytosol] + Pi [cytosol] + 1-Palmitoleoylglycerophosphocholine (Delta 9) [extracellular]
   Genes: ABCB4 or ATP8B1 or ATP8B2 or ABCA1 or ATP10A
   Evidence: PMID 9070263, 11355874, 25947375 Closed in the default model.

3863. Transport of 1-Palmitoleoylglycerophosphocholine (Delta 9), Vescicular, EC 3.6.3.44, 3.6.3.1
   1-Palmitoleoylglycerophosphocholine (Delta 9) [extracellular] -> 1-Palmitoleoylglycerophosphocholine (Delta 9) [cytosol]
   Evidence: PMID 10856719 Closed in the default model.

3864. Transport of 1-Stearoylglycerophosphocholine, EC 3.6.3.44, 3.6.3.1
   ATP [cytosol] + H2O [cytosol] + 1-Stearoylglycerophosphocholine [cytosol] -> ADP [cytosol] + H+ [cytosol] + Pi [cytosol] + 1-Stearoylglycerophosphocholine [extracellular]
   Genes: ABCB4 or ATP8B1 or ATP8B2 or ABCA1 or ATP10A
   Evidence: PMID 9070263, 11355874, 25947375 Closed in the default model.

3865. Transport of 1-Stearoylglycerophosphocholine, Vescicular, EC 3.6.3.44, 3.6.3.1
   1-Stearoylglycerophosphocholine [extracellular] -> 1-Stearoylglycerophosphocholine [cytosol]
   Evidence: PMID 10856719 Closed in the default model.

3866. Transport of 1-Didecanoylglycerophosphoethanolamine (C12:0 Pe), EC 3.6.3.1
   ATP [cytosol] + H2O [cytosol] + 1-Didecanoylglycerophosphoethanolamine (C12:0 Pe) [cytosol] -> ADP [cytosol] + H+ [cytosol] + Pi [cytosol] + 1-Didecanoylglycerophosphoethanolamine (C12:0 Pe) [extracellular]
   Genes: ATP11A or ATP11C
   Evidence: PMID 25947375

3867. Transport of 1-Didecanoylglycerophosphoethanolamine (C12:0 Pe), Vescicular, EC 3.6.3.44, 3.6.3.1
   1-Didecanoylglycerophosphoethanolamine (C12:0 Pe) [extracellular] -> 1-Didecanoylglycerophosphoethanolamine (C12:0 Pe) [cytosol]
   Evidence: PMID 10856719

3868. Transport of 1-Tridecanoylglycerophosphoethanolamine (C13:0 Pe), EC 3.6.3.1
   ATP [cytosol] + H2O [cytosol] + 1-Tridecanoylglycerophosphoethanolamine (C13:0 Pe) [cytosol] -> ADP [cytosol] + H+ [cytosol] + Pi [cytosol] + 1-Tridecanoylglycerophosphoethanolamine (C13:0 Pe) [extracellular]
   Genes: ATP11A or ATP11C
   Evidence: PMID 25947375

3869. Transport of 1-Tridecanoylglycerophosphoethanolamine (C13:0 Pe), Vescicular, EC 3.6.3.44, 3.6.3.1
   1-Tridecanoylglycerophosphoethanolamine (C13:0 Pe) [extracellular] -> 1-Tridecanoylglycerophosphoethanolamine (C13:0 Pe) [cytosol]
   Evidence: PMID 10856719

3870. Transport of 1-Myristoylglycerophosphoethanolamine (C14:0 Pe), EC 3.6.3.1
   ATP [cytosol] + H2O [cytosol] + 1-Myristoylglycerophosphoethanolamine (C14:0 Pe) [cytosol] -> ADP [cytosol] + H+ [cytosol] + Pi [cytosol] + 1-Myristoylglycerophosphoethanolamine (C14:0 Pe) [extracellular]
   Genes: ATP11A or ATP11C
   Evidence: PMID 25947375

3871. Transport of 1-Myristoylglycerophosphoethanolamine (C14:0 Pe), Vescicular, EC 3.6.3.44, 3.6.3.1
   1-Myristoylglycerophosphoethanolamine (C14:0 Pe) [extracellular] -> 1-Myristoylglycerophosphoethanolamine (C14:0 Pe) [cytosol]
   Evidence: PMID 10856719

3872. Transport of 1-Pentadecanoylglycerophosphoethanolamine (C15:0 Pe), EC 3.6.3.1
   ATP [cytosol] + H2O [cytosol] + 1-Pentadecanoylglycerophosphoethanolamine (C15:0 Pe) [cytosol] -> ADP [cytosol] + H+ [cytosol] + Pi [cytosol] + 1-Pentadecanoylglycerophosphoethanolamine (C15:0 Pe) [extracellular]
   Genes: ATP11A or ATP11C
   Evidence: PMID 25947375

3873. Transport of 1-Pentadecanoylglycerophosphoethanolamine (C15:0 Pe), Vescicular, EC 3.6.3.44, 3.6.3.1
   1-Pentadecanoylglycerophosphoethanolamine (C15:0 Pe) [extracellular] -> 1-Pentadecanoylglycerophosphoethanolamine (C15:0 Pe) [cytosol]
   Evidence: PMID 10856719

3874. Transport of 1-Hexadecenoylglycerophosphoethanolamine (C16:1 Pe, Delta 9), EC 3.6.3.1
   ATP [cytosol] + H2O [cytosol] + 1-Hexadecenoylglycerophosphoethanolamine (C16:1 Pe, Delta 9) [cytosol] -> ADP [cytosol] + H+ [cytosol] + Pi [cytosol] + 1-Hexadecenoylglycerophosphoethanolamine (C16:1 Pe, Delta 9) [extracellular]
   Genes: ATP11A or ATP11C
   Evidence: PMID 25947375

3875. Transport of 1-Hexadecenoylglycerophosphoethanolamine (C16:1 Pe, Delta 9), Vescicular, EC 3.6.3.44, 3.6.3.1
   1-Hexadecenoylglycerophosphoethanolamine (C16:1 Pe, Delta 9) [extracellular] -> 1-Hexadecenoylglycerophosphoethanolamine (C16:1 Pe, Delta 9) [cytosol]
   Evidence: PMID 10856719

3876. Transport of 1-Heptadecanoylglycerophosphoethanolamine (C17:0 Pe), EC 3.6.3.1
   ATP [cytosol] + H2O [cytosol] + 1-Heptadecanoylglycerophosphoethanolamine (C17:0 Pe) [cytosol] -> ADP [cytosol] + H+ [cytosol] + Pi [cytosol] + 1-Heptadecanoylglycerophosphoethanolamine (C17:0 Pe) [extracellular]
   Genes: ATP11A or ATP11C
   Evidence: PMID 25947375

3877. Transport of 1-Heptadecanoylglycerophosphoethanolamine (C17:0 Pe), Vescicular, EC 3.6.3.44, 3.6.3.1
   1-Heptadecanoylglycerophosphoethanolamine (C17:0 Pe) [extracellular] -> 1-Heptadecanoylglycerophosphoethanolamine (C17:0 Pe) [cytosol]
   Evidence: PMID 10856719

3878. 1-Eicosatrienoylglycerophosphoethanolamine (Delta 11, 14, 17), Lpe (20:3), EC 3.6.3.1
   ATP [cytosol] + H2O [cytosol] + 1-Eicosatrienoylglycerophosphoethanolamine (Delta 11, 14, 17), Lpe (20:3) [cytosol] -> ADP [cytosol] + H+ [cytosol] + Pi [cytosol] + 1-Eicosatrienoylglycerophosphoethanolamine (Delta 11, 14, 17), Lpe (20:3) [extracellular]
   Genes: ATP11A or ATP11C
   Evidence: PMID 25947375

3879. 1-Eicosatrienoylglycerophosphoethanolamine (Delta 11, 14, 17), Lpe (20:3), Vescicular, EC 3.6.3.44, 3.6.3.1
   1-Eicosatrienoylglycerophosphoethanolamine (Delta 11, 14, 17), Lpe (20:3) [extracellular] -> 1-Eicosatrienoylglycerophosphoethanolamine (Delta 11, 14, 17), Lpe (20:3) [cytosol]
   Evidence: PMID 10856719

3880. Transport of 1-Docosahexenoylglyceroethanolamine (Delta 4, 7, 10, 13, 16, 19), Lpe (22:6), EC 3.6.3.1
   ATP [cytosol] + H2O [cytosol] + 1-Docosahexenoylglyceroethanolamine (Delta 4, 7, 10, 13, 16, 19), Lpe (22:6) [cytosol] -> ADP [cytosol] + H+ [cytosol] + Pi [cytosol] + 1-Docosahexenoylglyceroethanolamine (Delta 4, 7, 10, 13, 16, 19), Lpe (22:6) [extracellular]
   Genes: ATP11A or ATP11C
   Evidence: PMID 25947375

3881. Transport of 1-Docosahexenoylglyceroethanolamine (Delta 4, 7, 10, 13, 16, 19), Lpe (22:6), Vescicular, EC 3.6.3.44, 3.6.3.1
   1-Docosahexenoylglyceroethanolamine (Delta 4, 7, 10, 13, 16, 19), Lpe (22:6) [extracellular] -> 1-Docosahexenoylglyceroethanolamine (Delta 4, 7, 10, 13, 16, 19), Lpe (22:6) [cytosol]
   Evidence: PMID 10856719

3882. Transport of 2-Linoleoylglycerophosphoethanolamine, EC 3.6.3.1
   ATP [cytosol] + H2O [cytosol] + 2-Linoleoylglycerophosphoethanolamine [cytosol] -> ADP [cytosol] + H+ [cytosol] + Pi [cytosol] + 2-Linoleoylglycerophosphoethanolamine [extracellular]
   Genes: ATP11A or ATP11C
   Evidence: PMID 25947375

3883. Transport of 2-Linoleoylglycerophosphoethanolamine, Vescicular, EC 3.6.3.44, 3.6.3.1
   2-Linoleoylglycerophosphoethanolamine [extracellular] -> 2-Linoleoylglycerophosphoethanolamine [cytosol]
   Evidence: PMID 10856719

3884. Transport of 1-Arachidonoyl-Sn-Glycero-3-Phosphoethanolamine, EC 3.6.3.1
   ATP [cytosol] + H2O [cytosol] + 1-Arachidonoyl-Sn-Glycero-3-Phosphoethanolamine [cytosol] -> ADP [cytosol] + H+ [cytosol] + Pi [cytosol] + 1-Arachidonoyl-Sn-Glycero-3-Phosphoethanolamine [extracellular]
   Genes: ATP11A or ATP11C
   Evidence: PMID 25947375

3885. Transport of 1-Arachidonoyl-Sn-Glycero-3-Phosphoethanolamine, Vescicular, EC 3.6.3.44, 3.6.3.1
   1-Arachidonoyl-Sn-Glycero-3-Phosphoethanolamine [extracellular] -> 1-Arachidonoyl-Sn-Glycero-3-Phosphoethanolamine [cytosol]
   Evidence: PMID 10856719

3886. Transport of 1-Dihomo-Linolenoylglycerophosphoethanolamine (20:3, Delta 8, 11, 14), EC 3.6.3.1
   ATP [cytosol] + H2O [cytosol] + 1-Dihomo-Linolenoylglycerophosphoethanolamine (20:3, Delta 8, 11, 14) [cytosol] -> ADP [cytosol] + H+ [cytosol] + Pi [cytosol] + 1-Dihomo-Linolenoylglycerophosphoethanolamine (20:3, Delta 8, 11, 14) [extracellular]
   Genes: ATP11A or ATP11C
   Evidence: PMID 25947375

3887. Transport of 1-Dihomo-Linolenoylglycerophosphoethanolamine (20:3, Delta 8, 11, 14), Vescicular, EC 3.6.3.44, 3.6.3.1
   1-Dihomo-Linolenoylglycerophosphoethanolamine (20:3, Delta 8, 11, 14) [extracellular] -> 1-Dihomo-Linolenoylglycerophosphoethanolamine (20:3, Delta 8, 11, 14) [cytosol]
   Evidence: PMID 10856719

3888. Transport of 1-Linoleoylglycerophosphoethanolamine (Delta 9, 12), EC 3.6.3.1
   ATP [cytosol] + H2O [cytosol] + 1-Linoleoylglycerophosphoethanolamine (Delta 9,12) [cytosol] -> ADP [cytosol] + H+ [cytosol] + Pi [cytosol] + 1-Linoleoylglycerophosphoethanolamine (Delta 9,12) [extracellular]
   Genes: ATP11A or ATP11C
   Evidence: PMID 25947375

3889. Transport of 1-Linoleoylglycerophosphoethanolamine (Delta 9, 12), Vescicular, EC 3.6.3.44, 3.6.3.1
   1-Linoleoylglycerophosphoethanolamine (Delta 9,12) [extracellular] -> 1-Linoleoylglycerophosphoethanolamine (Delta 9,12) [cytosol]
   Evidence: PMID 10856719

3890. Transport of 1-Palmitoylglycerophosphoethanolamine, EC 3.6.3.1
   ATP [cytosol] + H2O [cytosol] + 1-Palmitoylglycerophosphoethanolamine [cytosol] -> ADP [cytosol] + H+ [cytosol] + Pi [cytosol] + 1-Palmitoylglycerophosphoethanolamine [extracellular]
   Genes: ATP11A or ATP11C
   Evidence: PMID 25947375

3891. Transport of 1-Palmitoylglycerophosphoethanolamine, Vescicular, EC 3.6.3.1
   1-Palmitoylglycerophosphoethanolamine [extracellular] -> 1-Palmitoylglycerophosphoethanolamine [cytosol]
   Evidence: PMID 10856719

3892. Transport of 1-Oleoylglycerophosphoethanolamine (Delta 9), EC 3.6.3.1
   ATP [cytosol] + H2O [cytosol] + 1-Oleoylglycerophosphoethanolamine (Delta 9) [cytosol] -> ADP [cytosol] + H+ [cytosol] + Pi [cytosol] + 1-Oleoylglycerophosphoethanolamine (Delta 9) [extracellular]
   Genes: ATP11A or ATP11C
   Evidence: PMID 25947375

3893. Transport of 1-Oleoylglycerophosphoethanolamine (Delta 9), Vescicular, EC 3.6.3.1
   1-Oleoylglycerophosphoethanolamine (Delta 9) [extracellular] -> 1-Oleoylglycerophosphoethanolamine (Delta 9) [cytosol]
   Evidence: PMID 10856719

3894. Transport of 1-Palmitoylglycerophosphocholine, EC 3.6.3.44, 3.6.3.1
   ATP [cytosol] + H2O [cytosol] + 1-Palmitoylglycerophosphocholine [cytosol] -> ADP [cytosol] + H+ [cytosol] + Pi [cytosol] + 1-Palmitoylglycerophosphocholine [extracellular]
   Genes: ABCB4 or ATP8B1 or ATP8B2 or ABCA1 or ATP10A
   Evidence: PMID 9070263, 11355874, 25947375 Closed in the default model.

3895. Transport of 1-Palmitoylglycerophosphocholine, Vescicular, EC 3.6.3.44, 3.6.3.1
   1-Palmitoylglycerophosphocholine [extracellular] -> 1-Palmitoylglycerophosphocholine [cytosol]
   Evidence: PMID 10856719 Closed in the default model.

3896. Transport of 1-Stearoylglycerophosphoethanolamine, EC 3.6.3.1
   ATP [cytosol] + H2O [cytosol] + 1-Stearoylglycerophosphoethanolamine [cytosol] -> ADP [cytosol] + H+ [cytosol] + Pi [cytosol] + 1-Stearoylglycerophosphoethanolamine [extracellular]
   Genes: ATP11A or ATP11C
   Evidence: PMID 25947375

3897. Transport of 1-Stearoylglycerophosphoethanolamine, Vescicular, EC 3.6.3.1
   1-Stearoylglycerophosphoethanolamine [extracellular] -> 1-Stearoylglycerophosphoethanolamine [cytosol]
   Evidence: PMID 10856719

3898. Transport of Sphingomyelin (D18:0/24:1)
   Sm (D18:0/24:1), Sphingomyelin [cytosol] -> Sm (D18:0/24:1), Sphingomyelin [extracellular] Closed in the default model.

3899. Transport of Sphingomyelin (D18:0/24:1) Vescicular Transport, EC 3.6.3.1
   Sm (D18:0/24:1), Sphingomyelin [extracellular] -> Sm (D18:0/24:1), Sphingomyelin [cytosol]
   Evidence: PMID 11581500, 10856719 Closed in the default model.

3900. Transport of Sphingomyelin (D18:0/24:1), Active Transport, EC 3.6.3.44
   ATP [cytosol] + H2O [cytosol] + Sm (D18:0/24:1), Sphingomyelin [cytosol] -> ADP [cytosol] + H+ [cytosol] + Pi [cytosol] + Sm (D18:0/24:1), Sphingomyelin [extracellular]
   Genes: ABCB1 or ABCC1 Closed in the default model.

3901. Transport of Sphingomyelin (D18:1/14:0)
   Sm (D18:1/14:0), Sphingomyelin [cytosol] -> Sm (D18:1/14:0), Sphingomyelin [extracellular] Closed in the default model.

3902. Transport of Sphingomyelin (D18:1/14:0), Vescicular Transport, EC 3.6.3.1
   Sm (D18:1/14:0), Sphingomyelin [extracellular] -> Sm (D18:1/14:0), Sphingomyelin [cytosol]
   Evidence: PMID 11581500, 10856719 Closed in the default model.

3903. Transport of Sphingomyelin (D18:1/14:0), Active Transport, EC 3.6.3.44
   ATP [cytosol] + H2O [cytosol] + Sm (D18:1/14:0), Sphingomyelin [cytosol] -> ADP [cytosol] + H+ [cytosol] + Pi [cytosol] + Sm (D18:1/14:0), Sphingomyelin [extracellular]
   Genes: ABCB1 or ABCC1 Closed in the default model.

3904. Transport of Sphingomyelin (D18:1/15:0)
   Sm (D18:1/15:0), Sphingomyelin [cytosol] -> Sm (D18:1/15:0), Sphingomyelin [extracellular] Closed in the default model.

3905. Transport of Sphingomyelin (D18:1/15:0), Vescicular Transport, EC 3.6.3.1
   Sm (D18:1/15:0), Sphingomyelin [extracellular] -> Sm (D18:1/15:0), Sphingomyelin [cytosol]
   Evidence: PMID 11581500, 10856719 Closed in the default model.

3906. Transport of Sphingomyelin (D18:1/15:0), Active Transport, EC 3.6.3.44
   ATP [cytosol] + H2O [cytosol] + Sm (D18:1/15:0), Sphingomyelin [cytosol] -> ADP [cytosol] + H+ [cytosol] + Pi [cytosol] + Sm (D18:1/15:0), Sphingomyelin [extracellular]
   Genes: ABCB1 or ABCC1 Closed in the default model.

3907. Transport of Sphingomyelin (D18:1/16:0)
   Sm (D18:1/16:0), Sphingomyelin [cytosol] -> Sm (D18:1/16:0), Sphingomyelin [extracellular] Closed in the default model.

3908. Transport of Sphingomyelin (D18:1/16:0), Vescicular Transport, EC 3.6.3.1
   Sm (D18:1/16:0), Sphingomyelin [extracellular] -> Sm (D18:1/16:0), Sphingomyelin [cytosol]
   Evidence: PMID 11581500, 10856719 Closed in the default model.

3909. Transport of Sphingomyelin (D18:1/16:0), Active Transport, EC 3.6.3.44
   ATP [cytosol] + H2O [cytosol] + Sm (D18:1/16:0), Sphingomyelin [cytosol] -> ADP [cytosol] + H+ [cytosol] + Pi [cytosol] + Sm (D18:1/16:0), Sphingomyelin [extracellular]
   Genes: ABCB1 or ABCC1 Closed in the default model.

3910. Transport of Sphingomyelin (D18:1/16:1)
   Sm (D18:1/16:1), Sphingomyelin [cytosol] -> Sm (D18:1/16:1), Sphingomyelin [extracellular] Closed in the default model.

3911. Transport of Sphingomyelin (D18:1/16:1), Vescicular Transport, EC 3.6.3.1
   Sm (D18:1/16:1), Sphingomyelin [extracellular] -> Sm (D18:1/16:1), Sphingomyelin [cytosol]
   Evidence: PMID 11581500, 10856719 Closed in the default model.

3912. Transport of Sphingomyelin (D18:1/16:1), Active Transport, EC 3.6.3.44
   ATP [cytosol] + H2O [cytosol] + Sm (D18:1/16:1), Sphingomyelin [cytosol] -> ADP [cytosol] + H+ [cytosol] + Pi [cytosol] + Sm (D18:1/16:1), Sphingomyelin [extracellular]
   Genes: ABCB1 or ABCC1 Closed in the default model.

3913. Transport of Sphingomyelin (D18:1/17:0), EC 2.3.1.13
   Sm (D18:1/17:0), Sphingomyelin [cytosol] -> Sm (D18:1/17:0), Sphingomyelin [extracellular] Closed in the default model.

Subsystem: Transport reactions